Transport, Outer Membrane in an organism or community that the file does not name
Subsystem of CL_bin_14_pep (JianfengLiu1/Biohydrogen_GEMs_iMeta), a genome-scale metabolic model of an organism or community that the file does not name. It holds 2 reactions.
The model file names no subsystems; reactions are grouped by the subsystem or pathway that their identifiers have in BiGG, VMH, KEGG or MetaCyc, so a group may be only a fragment of its pathway.

Boundary reactions, periplasm, both ways: Flavin adenine dinucleotide oxidized; 3 hydroxyoctanoic acid.